One subsystem of Gut microbiome atlas model msp_0091, a genome-scale metabolic model of Prevotella sp. CAG:604 (metagenomic species pangenome msp_0091): 22 reactions.
The model file names no subsystems; reactions are grouped by the subsystem or pathway that their identifiers have in BiGG, VMH, KEGG or MetaCyc, so a group may be only a fragment of its pathway.

1. Naphthalene, NADPH:oxygen oxidoreductase (RH-hydroxylating or, EC 1.14.14.1
   NADPH + O2 + H+ + Naphthalene -> H2O + NADP + (1R,2S)-Naphthalene epoxide  (cytosol)

2. Naphthalene, NADPH:oxygen oxidoreductase (RH-hydroxylating or, EC 1.14.14.1
   NADPH + O2 + H+ + Naphthalene -> H2O + NADP + (1S,2R)-Naphthalene epoxide  (cytosol)

3. 1,2-Dihydronaphthalene-1,2-diol, NADPH:oxygen oxidoreductase, EC 1.14.14.1
   NADPH + O2 + H+ + 1,2-Dihydronaphthalene-1,2-diol -> H2O + NADP + 1,2-Dihydroxy-3,4-epoxy-1,2,3,4-tetrahydronaphthalene  (cytosol)

4. beta-Naphthol, NADPH:oxygen oxidoreductase (RH-hydroxylating or, EC 1.14.14.1
   NADPH + O2 + H+ + 2-Naphthol -> H2O + NADP + 1,2-Naphthalenediol  (cytosol)

5. 1-Nitronaphthalene, NADPH:oxygen oxidoreductase (RH-hydroxylating or, EC 1.14.14.1
   NADPH + O2 + H+ + 1-Nitronaphthalene -> H2O + NADP + 1-Nitronaphthalene-7,8-oxide  (cytosol)

6. 1-Nitronaphthalene, NADPH:oxygen oxidoreductase (RH-hydroxylating or, EC 1.14.14.1
   NADPH + O2 + H+ + 1-Nitronaphthalene -> H2O + NADP + 1-Nitronaphthalene-5,6-oxide  (cytosol)

7. Bromobenzene, NADPH:oxygen oxidoreductase (RH-hydroxylating or, EC 1.14.14.1
   NADPH + O2 + H+ + Bromobenzene -> H2O + NADP + Bromobenzene-3,4-oxide  (cytosol)

8. Bromobenzene, NADPH:oxygen oxidoreductase (RH-hydroxylating or, EC 1.14.14.1
   NADPH + O2 + H+ + Bromobenzene -> H2O + NADP + Bromobenzene-2,3-oxide  (cytosol)

9. 4-Bromophenol, NADPH:oxygen oxidoreductase (RH-hydroxylating or, EC 1.14.14.1
   NADPH + O2 + 4-Bromophenol -> H2O + NADP + 4-Bromophenol-2,3-epoxide  (cytosol)

10. Benzpyrene, NADPH:oxygen oxidoreductase (RH-hydroxylating or, EC 1.14.14.1
   NADPH + O2 + H+ + Benzpyrene -> H2O + NADP + Benzo[a]pyrene-9,10-oxide  (cytosol)

11. Benzpyrene,NADPH:oxygen oxidoreductase (RH-hydroxylating or, EC 1.14.14.1
   NADPH + O2 + H+ + Benzpyrene -> H2O + NADP + Benzo[a]pyrene-7,8-oxide  (cytosol)

12. Benzpyrene,NADPH:oxygen oxidoreductase (RH-hydroxylating or, EC 1.14.14.1
   NADPH + O2 + H+ + Benzpyrene -> H2O + NADP + Benzo[a]pyrene-4,5-oxide  (cytosol)

13. Benzo[a]pyrene-7,8-diol, NADPH:oxygen oxidoreductase, EC 1.14.14.1
   NADPH + O2 + H+ + Benzo[a]pyrene-7,8-diol -> H2O + NADP + Benzo[a]pyrene-7,8-dihydrodiol-9,10-oxide  (cytosol)

14. 9-Hydroxybenzo[a]pyrene, NADPH:oxygen oxidoreductase, EC 1.14.14.1
   NADPH + O2 + H+ + 9-Hydroxybenzo[a]pyrene -> H2O + NADP + 9-Hydroxybenzo[a]pyrene-4,5-oxide  (cytosol)

15. 1,1-Dichloroethylene, NADPH:oxygen oxidoreductase (RH-hydroxylating, EC 1.14.14.1
   NADPH + O2 + H+ + Vinylidene chloride -> H2O + NADP + 2,2-Dichloroacetaldehyde  (cytosol)

16. 1,1-Dichloroethylene, NADPH:oxygen oxidoreductase (RH-hydroxylating, EC 1.14.14.1
   NADPH + O2 + H+ + Vinylidene chloride -> H2O + NADP + 2,2-Dichlorooxirane  (cytosol)

17. 1,1-Dichloroethylene, NADPH:oxygen oxidoreductase (RH-hydroxylating, EC 1.14.14.1
   NADPH + O2 + H+ + Vinylidene chloride -> H2O + NADP + Chloroacetyl chloride  (cytosol)

18. Trichloroethene, NADPH:oxygen oxidoreductase (RH-hydroxylating or, EC 1.14.14.1
   NADPH + O2 + H+ + TCE -> H2O + NADP + TCE epoxide  (cytosol)

19. Trichloroethene, NADPH:oxygen oxidoreductase (RH-hydroxylating or, EC 1.14.14.1
   NADPH + O2 + H+ + TCE -> H2O + NADP + Chloral  (cytosol)

20. Trichloroethanol:NAD+ oxidoreductase, EC 1.1.1.1
   NADH + H+ + Chloral hydrate -> H2O + NAD + Trichloroethanol  (cytosol)

21. Trichloroethanol, NADPH:oxygen oxidoreductase (RH-hydroxylating or, EC 1.14.14.1
   NADPH + O2 + Trichloroethanol -> H2O + NADP + 2 H+ + Trichloroacetate  (cytosol)

22. 1,2-Dibromoethane,NADPH:oxygen oxidoreductase (RH-hydroxylating or, EC 1.14.14.1
   NADPH + O2 + 1,2-Dibromoethane -> H2O + NADP + HBr + 2-Bromoacetaldehyde  (cytosol)

Subsystem: Metabolism of xenobiotics by cytochrome P450